One subsystem of 649756.0 (lanl/friendlyNets), a genome-scale metabolic model of Anaerostipes hadrus: 5 reactions and 12 genes.
The model file names no subsystems; reactions are grouped by the subsystem or pathway that their identifiers have in BiGG, VMH, KEGG or MetaCyc, so a group may be only a fragment of its pathway.

- NAD + Glycerol <-> Glycerone + NADH + H+ in the cytosol. glycerol:NAD+ 2-oxidoreductase (EC 1.1.1.6), encoded by CBL38010.1 or CBL39331.1.
- ATP + Glycerone -> ADP + H+ + Glycerone-phosphate in the cytosol. ATP:glycerone phosphotransferase (EC 2.7.1.29), encoded by CBL37351.1 or CBL37267.1 or CBL37268.1 or CBL37350.1 or CBL37269.1 or CBL39062.1.
- ATP + Glycerol -> ADP + H+ + Glycerol-3-phosphate in the cytosol. ATP:glycerol 3-phosphotransferase (EC 2.7.1.30), encoded by CBL37258.1.
- NAD + Glycerol <-> NADH + H+ + D-Glyceraldehyde in the cytosol. Glycerol:NAD+ oxidoreductase (EC 1.1.1.-, 1.1.1.1, 1.1.1.21), encoded by CBL37901.1 or CBL37608.1.
- H2O + NAD + D-Glyceraldehyde -> NADH + 2 H+ + Glycerate in the cytosol. D-Glyceraldehyde:NAD+ oxidoreductase (EC 1.2.1.3), encoded by CBL38328.1.

Genes: CBL38010.1, CBL39331.1, CBL37258.1, CBL37901.1, CBL37608.1, CBL37351.1, CBL37267.1, CBL37268.1, CBL37350.1, CBL37269.1, CBL39062.1, CBL38328.1

Subsystem: Glycerolipid metabolism